AGORA 1.03 Streptococcus pneumoniae G54: Glycine, serine, alanine, and threonine metabolism
Organism: Streptococcus pneumoniae G54
11 reactions and 14 genes.

1. aspartate kinase, irreversible (ASPKi)
   L-aspartate(1-) + ATP -> 4-Phospho-L-aspartate + ADP  (cytosol)
   Genes: 512566.5.peg.399

2. aspartate-semialdehyde dehydrogenase (ASAD), EC 1.2.1.11
   L-Aspartate 4-semialdehyde + Nicotinamide adenine dinucleotide phosphate + hydrogenphosphate <-> 4-Phospho-L-aspartate + proton + Nicotinamide adenine dinucleotide phosphate - reduced  (cytosol)
   Genes: 512566.5.peg.997

3. choline dehydrogenase (CHOLD), EC 1.1.1, 1.1.1.1
   Choline + Nicotinamide adenine dinucleotide -> betaine aldehyde + proton + Nicotinamide adenine dinucleotide - reduced  (cytosol)
   Genes: g.1878.peg.1093 or g.1878.peg.1371 or g.1878.peg.597 or g.1878.peg.421

4. glycine cleavage complex (GCCb), EC 2.1.2.10
   S-Aminomethyldihydrolipoylprotein + 5,6,7,8-Tetrahydrofolate -> Dihydrolipolprotein + 5,10-Methylenetetrahydrofolate + Ammonium  (cytosol)
   Genes: g.1878.peg.1024

5. Glycine Hydroxymethyltransferase, Reversible (GHMT2r), EC 2.1.2.1
   L-serine + 5,6,7,8-Tetrahydrofolate <-> Glycine + Water + 5,10-Methylenetetrahydrofolate  (cytosol)
   Genes: 512566.5.peg.1006

6. homoserine dehydrogenase (NADH) (HSDx)
   L-homoserine + Nicotinamide adenine dinucleotide <-> L-Aspartate 4-semialdehyde + proton + Nicotinamide adenine dinucleotide - reduced  (cytosol)
   Genes: 512566.5.peg.1359

7. homoserine dehydrogenase (NADPH) (HSDy), EC 1.1.1.3
   L-homoserine + Nicotinamide adenine dinucleotide phosphate <-> L-Aspartate 4-semialdehyde + proton + Nicotinamide adenine dinucleotide phosphate - reduced  (cytosol)
   Genes: 512566.5.peg.1359

8. homoserine kinase (HSK), EC 2.7.1.39
   ATP + L-homoserine -> ADP + proton + O-phosphonato-L-homoserine(2-)  (cytosol)
   Genes: 512566.5.peg.1358

9. Threonine Synthase (THRS), EC 4.2.3.1
   Water + O-phosphonato-L-homoserine(2-) -> hydrogenphosphate + L-threonine  (cytosol)
   Genes: 512566.5.peg.2045

10. L-Threonine Deaminase (THRD_L), EC 4.3.1.19
   L-threonine -> 2-Oxobutanoate + Ammonium  (cytosol)
   Genes: 512566.5.peg.434

11. Phosphoserine Phosphatase (L-Serine) (PSP_L), EC 3.1.3.3
   Water + O-Phospho-L-serine -> hydrogenphosphate + L-serine  (cytosol)
   Genes: 512566.5.peg.1098 or 512566.5.peg.1099

Genes: 512566.5.peg.997, 512566.5.peg.399, g.1878.peg.1093, g.1878.peg.1371, g.1878.peg.597, g.1878.peg.421, g.1878.peg.1024, 512566.5.peg.1006, 512566.5.peg.1359, 512566.5.peg.1358, 512566.5.peg.1098, 512566.5.peg.1099, 512566.5.peg.434, 512566.5.peg.2045